Recon3D (esig626/Metabolic_Networks): Tryptophan metabolism
Organism: Homo sapiens
77 reactions and 77 genes.

reaction | equation | compartment | EC | gene rule | PMID
ACACT1rm: Acetyl Coenzyme A C-Acetyltransferase, Mitochondrial | 2 Acetyl Coenzyme A → CoA + Acetoacetyl Coenzyme A | mitochondrion | 2.3.1.9 | (HADHA and HADHB) or ACAT1 | -
HACD1m: 3-Hydroxyacyl Coenzyme A Dehydrogenase (Acetoacetyl Coenzyme A), Mitochondrial | H+ + NADH + Acetoacetyl Coenzyme A ⇌ NAD+ + (S)-3-Hydroxybutanoyl Coenzyme A | mitochondrion | 1.1.1.35 | (HSD17B10) or (HADH) or (HADHA and HADHB) | 17143551, 17143552
ECOAH1m: 3-Hydroxyacyl Coenzyme A Dehydratase (3-Hydroxybutanoyl Coenzyme A), Mitochondrial | (S)-3-Hydroxybutanoyl Coenzyme A ⇌ H2O + Crotonoyl Coenzyme A | mitochondrion | 4.2.1.17 | AUH or (HADHA and HADHB) or ECHS1 | 7558027
r0541: Glutaryl Coenzyme A: (Acceptor) 2, 3-Oxidoreductase (Decarboxylating) | H+ + Glutaryl Coenzyme A + Ubiquinone-10 ⇌ CO2 + Crotonoyl Coenzyme A + Ubiquinol-10 | mitochondrion | 1.3.99.7 | GCDH | 3081514
ALDD20xm: Aldehyde Dehydrogenase (Indole-3-Acetaldehyde, NAD), Mitochondrial | H2O + NAD+ + Indol-3-Ylacetaldehyde → 2 H+ + NADH + Indole-3-Acetate | mitochondrion | 1.2.1.3 | ALDH1B1 or ALDH4A1 or ALDH2 or ALDH4A1 | 18983992, 18983993, 6377948
GLUTCOADHm: Glutaryl Coenzyme A Dehydrogenase, Mitochondrial | H+ + Glutaryl Coenzyme A + FAD → CO2 + Crotonoyl Coenzyme A + FADH2 | mitochondrion | 1.3.99.7 | GCDH or GCDH | -
HACD1x: 3-Hydroxyacyl Coenzyme A Dehydrogenase (Acetoacetyl Coenzyme A), Peroxisomal | H+ + NADH + Acetoacetyl Coenzyme A ⇌ NAD+ + (S)-3-Hydroxybutanoyl Coenzyme A | peroxisome | 1.1.1.35 | EHHADH or HSD17B4 | 10319576, 11111079
ECOAH1x: 3-Hydroxyacyl Coenzyme A Dehydratase (3-Hydroxybutanoyl Coenzyme A) (Perioxisome) | (S)-3-Hydroxybutanoyl Coenzyme A ⇌ H2O + Crotonoyl Coenzyme A | peroxisome | 4.2.1.17 | ECH1 or EHHADH | 7558027
RE1233M: Kynurenine-Oxoglutarate Transaminase | 2-Oxoglutarate + L-Kynurenine ⇌ H2O + L-Glutamate + Kynurenic Acid | mitochondrion | 2.6.1.7 | AADAT or KYAT3 | 10756023
RE2349M: Kynurenine-Oxoglutarate Transaminase | 2-Oxoglutarate + 3-Hydroxy-L-Kynurenine ⇌ H2O + L-Glutamate + Xanthurenic Acid | mitochondrion | 2.6.1.7 | AADAT | 10559215, 8908429
RE1711C: Alcohol Dehydrogenase | NADP+ + 5-Hydroxytryptophol ⇌ H+ + NADPH + (5-Hydroxyindol-3-Yl)Acetaldehyde | cytosol | 1.1.1.1 | - | 10336614
5HOXINDACTO2OX: 5-Hydroxyindoleacetaldehyde:Oxygen Oxidoreductase | H2O + Oxygen + (5-Hydroxyindol-3-Yl)Acetaldehyde → Hydrogen Peroxide + H+ + 5-Hydroxyindoleacetate | cytosol | 1.2.3.1 | AOX1 | 11306106
ACSOMT: S-Adenosyl-L-Methionine:N-Acetylserotonin O-Methyltransferase | S-Adenosyl-L-Methionine + 5-Hydroxyindoleacetate → H+ + S-Adenosyl-L-Homocysteine + 5-Methoxyindoleacetate | cytosol | 2.1.1.4 | ASMT | 7989373, 8397829, 8574683
HMR_4556: S-Adenosyl-L-Methionine:Amine N-Methyltransferase | S-Adenosyl-L-Methionine + N-Methylserotonin ⇌ 2 H+ + S-Adenosyl-L-Homocysteine + Bufotenine | cytosol | 2.1.1.49 | INMT | -
r0758: 5-Hydroxyindoleacetaldehyde:NAD+ Oxidoreductase | H2O + NAD+ + (5-Hydroxyindol-3-Yl)Acetaldehyde ⇌ 2 H+ + NADH + 5-Hydroxyindoleacetate | cytosol | 1.2.1.3 | ALDH3A2 or ALDH2 or ALDH1B1 or ALDH9A1 or ALDH7A1 | 8155713, 8605195
RE1711M: Alcohol Dehydrogenase | NADP+ + 5-Hydroxytryptophol ⇌ H+ + NADPH + (5-Hydroxyindol-3-Yl)Acetaldehyde | mitochondrion | 1.1.1.1 | ADHFE1 | 10336614
5HOXINDACTOXm: 5-Hydroxyindoleacetaldehyde:NAD+ Oxidoreductase, Mitochondrial | H2O + NAD+ + (5-Hydroxyindol-3-Yl)Acetaldehyde → 2 H+ + NADH + 5-Hydroxyindoleacetate | mitochondrion | 1.2.1.3 | ALDH4A1 or ALDH1B1 or ALDH4A1 or ALDH2 | 11306106
RE2443M: Glutathione Transferase | Reduced Glutathione + 3-Hydroxykynurenine-O-Beta-D-Glucoside ⇌ H2O + Glutathionyl-3-Hydroxykynurenine Glucoside | mitochondrion | 2.5.1.18 | GSTZ1 or MGST1 or GSTK1 | 10409626
RE2477C: RE2477 | S-Adenosyl-L-Methionine + Beta-Carboline → H+ + S-Adenosyl-L-Homocysteine + Harman | cytosol | - | - | 1528988
RE2562C: Catechol O-Methyltransferase | S-Adenosyl-L-Methionine + 5-Hydroxytryptophol → H+ + S-Adenosyl-L-Homocysteine + 5-Methoxytryptophol | cytosol | 2.1.1.6 | - | 11821057, 7743212
ACACT1r: Acetyl Coenzyme A C-Acetyltransferase | 2 Acetyl Coenzyme A ⇌ CoA + Acetoacetyl Coenzyme A | cytosol | 2.3.1.9 | KRT17 | -
HMR_4549 | H+ + 6-Hydroxymelatonin-Sulfate ⇌ Sulfite + 6-Hydroxymelatonin | cytosol | 2.8.2.- | NDST1 or UST or CHST10 or CHST8 or SULT4A1 or CHST5 or HS6ST1 or NDST4 or CHST4 or CHST7 or HS2ST1 or CHST9 or GAL3ST2 or NDST3 or NDST2 or HS6ST2 or SULT1B1 or CHST2 or GAL3ST3 or CHST6 or HS6ST3 or GAL3ST4 or SULT1C4 or SULT1C2 or SULT1A3 | -
RE2426C: RE2426 | H2O + Melatonin ⇌ 2 H+ + 6-Hydroxymelatonin | cytosol | 3.4.21.59 | - | 12044950
HMR_6709 | 2 H2O + Beta-Carboline ⇌ L-Tryptophan | cytosol | 2.7.1.22 | - | -
LTDCL: L-Tryptophan Decarboxy-Lyase | H+ + L-Tryptophan → CO2 + Tryptamine | cytosol | 4.1.1.28 | DDC | 9924972
TRYPTAOX: Tryptamine:Oxygen Oxidoreductase (Deaminating) (Flavin-Containing) | H2O + Oxygen + Tryptamine → Hydrogen Peroxide + Ammonium + Indol-3-Ylacetaldehyde | cytosol | 1.4.3.4 | MAOB or AOC1 or MAOA or AOC2 or AOC2 | 15035803, 8920635, 9653080, 9924972
ALDD20x: Aldehyde Dehydrogenase (Indole-3-Acetaldehyde, NAD) | H2O + NAD+ + Indol-3-Ylacetaldehyde → 2 H+ + NADH + Indole-3-Acetate | cytosol | 1.2.1.3 | ALDH1A1 or ALDH1A2 or ALDH7A1 or ALDH1A2 or ALDH9A1 or ALDH3A2 or ALDH1A2 | 18983992, 18983993, 9884322
RE2133C: Catechol O-Methyltransferase | S-Adenosyl-L-Methionine + Indole-3-Acetate → S-Adenosyl-L-Homocysteine + Methyl Indole-3-Acetate | cytosol | 2.1.1.6 | - | 8527006
RE2128C: RE2128 | Formaldehyde + Tryptamine ⇌ H2O + 1,2,3,4-Tetrahydro-Beta-Carboline | cytosol | 3.3.2.9 | - | 8891913
HMR_6711: S-Adenosyl-L-Methionine:Amine N-Methyltransferase | S-Adenosyl-L-Methionine + Tryptamine → H+ + S-Adenosyl-L-Homocysteine + N-Methyltryptamine | cytosol | 2.1.1.49 | INMT | -
TRPHYDRO2: L-Tryptophan, Tetrahydrobiopterin:Oxygen Oxidoreductase (5-Hydroxylating) | Oxygen + 5,6,7,8-Tetrahydrobiopterin + L-Tryptophan → 5-Hydroxy-L-Tryptophan + 4A-Hydroxytetrahydrobiopterin | cytosol | 1.14.16.4 | TPH1 or TPH2 | 10727395, 12379098
5HLTDL: 5-Hydroxy-L-Tryptophan Decarboxy-Lyase | H+ + 5-Hydroxy-L-Tryptophan → CO2 + Serotonin | cytosol | 4.1.1.28 | DDC | 1540578
5HOXINOXDA: 5-Hydroxytryptamine:Oxygen Oxidoreductase (Deaminating) (Flavin-Containing) | H2O + Oxygen + Serotonin → Hydrogen Peroxide + Ammonium + (5-Hydroxyindol-3-Yl)Acetaldehyde | cytosol | 1.4.3.4 | MAOA or MAOB | 11134050, 15035803, 8920635, 9653080
SRTN23OX: 5-Hydroxytryptamine:Oxygen 2, 3-Dioxygenase (Indole-Decyclizing) | Oxygen + Serotonin → Formyl-5-Hydroxykynurenamine | cytosol | 1.13.11.42 | IDO1 | 1061163
SRTNACT: Acetyl Coenzyme A:Aralkylamine N-Acetyltransferase | Serotonin + Acetyl Coenzyme A → H+ + CoA + N-Acetylserotonin | cytosol | 2.3.1.87 | AANAT | 8661026
ACSRTNMT: S-Adenosyl-L-Homocysteine:N-Acetylserotonin O-Methyltransferase | S-Adenosyl-L-Methionine + N-Acetylserotonin → H+ + S-Adenosyl-L-Homocysteine + Melatonin | cytosol | 2.1.1.4 | ASMT | 8397829
MELATN23DOX: Melatonin:Oxygen 2, 3-Dioxygenase (Indole-Decyclizing) | Oxygen + Melatonin → Formyl-N-Acetyl-5-Methoxykynurenamine | cytosol | 1.13.11.42 | IDO1 | 4814344
RE2440C: RE2440 | Hydrogen Peroxide + 2 Formyl-N-Acetyl-5-Methoxykynurenamine ⇌ H+ + CO2 + Formate + 2 N-Acetyl-5-Methoxykynuramine | cytosol | 2.5.1.18 | - | 12044950
r0239: N-Formylanthranilate Amidohydrolase | H2O + N-Formylanthranilate ⇌ H+ + Formate + Anthranilate | cytosol | 3.5.1.9 | AFMID | 4140137, 4190298
MELATNOX: Melatonin:NADP Oxidoreductase | Oxygen + H+ + NADPH + Melatonin → H2O + NADP+ + 6-Hydroxymelatonin | cytosol | 1.14.14.1 | CYP2C19 or CYP1A1 or CYP1B1 or CYP1A2 | 15616152
RE2439C: RE2439 | 4 H+ + 3 Melatonin + 4 Superoxide → 2 H2O + 3 Formyl-N-Acetyl-5-Methoxykynurenamine | cytosol | 2.5.1.18 | - | 12044950
RE2601C | H2O + Melatonin ⇌ H+ + Melatonin Radical | cytosol | 3.4.15.1 | - | 12044950
RE2746C | Melatonin Radical → H+ + Cyclic 3-Hydroxymelatonin | cytosol | - | - | 12044950
SRTNMTX: S-Adenosyl-L-Methionine:Amine N-Methyltransferase (Srtn) | S-Adenosyl-L-Methionine + Serotonin → H+ + S-Adenosyl-L-Homocysteine + N-Methylserotonin | cytosol | 2.1.1.49 | INMT | -
RE2129C: RE2129 | Serotonin + Formaldehyde ⇌ H2O + 6-Hydroxy-1,2,3,4-Tetrahydro-Beta-Carboline | cytosol | 3.3.2.9 | - | 8891913
5HTRPDOX: 5-Hydroxy-L-Tryptophan:Oxygen 2, 3-Dioxygenase (Indole-Decyclizing) | Oxygen + 5-Hydroxy-L-Tryptophan → 5-Hydroxy-N-Formylkynurenine | cytosol | 1.13.11.52 | IDO1 | 10564724
HMR_6717: Arylformamidase | H2O + 5-Hydroxy-N-Formylkynurenine → H+ + 5-Hydroxykynurenine + Formate | cytosol | 3.5.1.9 | AFMID | -
5HXKYNDCL: 5-Hydroxykynurenamine Decarboxy-Lyase | H+ + 5-Hydroxykynurenine → CO2 + 5-Hydroxykynurenamine | cytosol | 4.1.1.28 | DDC | -
5HXKYNOXDA: 5-Hydroxykynurenamine:Oxygen Oxidoreductase (Deaminating) (Flavin-Containing) | Oxygen + 5-Hydroxykynurenamine → Hydrogen Peroxide + Ammonium + 4,6-Dihydroxyquinoline | cytosol | 1.4.3.4 | MAOA or MAOB | 15035803, 8920635, 9653080
TRPO2: L-Tryptophan:Oxygen 2, 3-Oxidoreductase (Decyclizing) | Oxygen + L-Tryptophan → N-Formyl-L-Kynurenine | cytosol | 1.13.11.11 | TDO2 or IDO2 or IDO1 | 8666386
FKYNH: N-Formyl-L-Kynurenine Amidohydrolase | H2O + N-Formyl-L-Kynurenine → H+ + Formate + L-Kynurenine | cytosol | 3.5.1.9 | AFMID | -
KYN: Kynureninase | H2O + L-Kynurenine → H+ + L-Alanine + Anthranilate | cytosol | 3.7.1.3 | KYNU | 9180257
KYN3OX: Kynurenine 3-Monooxygenase | Oxygen + H+ + NADPH + L-Kynurenine → H2O + NADP+ + 3-Hydroxy-L-Kynurenine | cytosol | 1.14.13.9 | KMO | 9237672
3HKYNAKGAT: 3-Hydroxy-L-Kynurenine:2-Oxoglutarate Aminotransferase | 2-Oxoglutarate + 3-Hydroxy-L-Kynurenine → L-Glutamate + 4-(2-Amino-3-Hydroxyphenyl)-2,4-Dioxobutanoate | cytosol | 2.6.1.7 | AADAT or KYAT1 or AADAT | 13357462
r0647: Spontaneous Reaction | H2O + Xanthurenic Acid ⇌ 4-(2-Amino-3-Hydroxyphenyl)-2,4-Dioxobutanoate | cytosol | 2.7.1.11 | - | 18124509, 6027578
RE1233C: Kynurenine-Oxoglutarate Transaminase | 2-Oxoglutarate + L-Kynurenine ⇌ H2O + L-Glutamate + Kynurenic Acid | cytosol | 2.6.1.7 | KYAT1 | 10756023
RE2349C: Kynurenine-Oxoglutarate Transaminase | 2-Oxoglutarate + 3-Hydroxy-L-Kynurenine ⇌ H2O + L-Glutamate + Xanthurenic Acid | cytosol | 2.6.1.7 | KYAT1 | 10559215, 8908429
RE2594C: RE2594 | Xanthurenic Acid ⇌ H+ + Oxoxanthurenate | cytosol | 2.5.1.18 | - | 8908429, 8986443
RE2596C: RE2596 | 2-Oxoglutarate + 3-Hydroxykynurenine-O-Beta-D-Glucoside ⇌ H2O + L-Glutamate + Xanthurenate-8-O-Beta-D-Glucoside | cytosol | - | - | 10409626
3HXKYNDCL: 3-Hydroxykynurenamine Decarboxy-Lyase | H+ + 3-Hydroxy-L-Kynurenine → CO2 + 3-Hydroxykynurenamine | cytosol | 4.1.1.- | DDC | -
3HXKYNOXDA: 3-Hydroxykynurenamine:Oxygen Oxidoreductase (Deaminating) (Flavin-Containing) | Oxygen + 3-Hydroxykynurenamine → Hydrogen Peroxide + Ammonium + Quinoline-4,8-Diol | cytosol | 1.4.3.4 | MAOA or MAOB | 15035803, 8920635, 9653080
HKYNH: 3-Hydroxy-L-Kynurenine Hydrolase | H2O + 3-Hydroxy-L-Kynurenine → 3-Hydroxyanthranilate + L-Alanine | cytosol | 3.7.1.3 | KYNU | 9180257
3HAO: 3-Hydroxyanthranilate 3, 4-Dioxygenase | Oxygen + 3-Hydroxyanthranilate → H+ + Cis,Cis-2-Amino-3-(3-Oxoprop-1-Enyl)But-2-Enedioate | cytosol | 1.13.11.6 | HAAO | 7514594
PCLAD: Picolinic Acid Decarboxylase | H+ + Cis,Cis-2-Amino-3-(3-Oxoprop-1-Enyl)But-2-Enedioate → CO2 + 2-Aminomuconate 6-Semialdehyde | cytosol | 4.1.1.45 | ACMSD | 12140278
r0645: 2-Aminomuconate Semialdehyde:NAD+ 6-Oxidoreductase | H2O + NAD+ + 2-Aminomuconate 6-Semialdehyde ⇌ 2 H+ + NADH + 2-Aminomuconate | cytosol | 1.2.1.32 | - | -
AMCOXO: 2-Aminomuconate Reductase | H2O + H+ + NADPH + 2-Aminomuconate → Ammonium + NADP+ + 2-Oxoadipate | cytosol | 1.5.1.- | - | -
2OXOADPTm: 2-Oxoadipate Shuttle (Cytosol/Mitochondria) | 2-Oxoglutarate [mitochondrion] + 2-Oxoadipate [cytosol] ⇌ 2-Oxoglutarate [cytosol] + 2-Oxoadipate [mitochondrion] | several | - | SLC25A21 | 11083877
KYNAKGAT: L-Kynurenine:2-Oxoglutarate Aminotransferase | 2-Oxoglutarate + L-Kynurenine → L-Glutamate + 4-(2-Aminophenyl)-2,4-Dioxobutanoate | cytosol | 2.6.1.7 | AADAT or KYAT1 or AADAT | 15016471
KYNATESYN: 4- (2-Aminophenyl)-2, 4-Dioxobutanoate Dehydratase | 4-(2-Aminophenyl)-2,4-Dioxobutanoate → H2O + Kynurenic Acid | cytosol | 2.6.1.64 | - | 15016471, 16008534
RE0549C: RE0549 | 2-Aminomuconate 6-Semialdehyde ⇌ H2O + H+ + Picolinic Acid | cytosol | - | - | 9291104
QUILSYN: Quinolinate Synthase (Eukaryotic) | Cis,Cis-2-Amino-3-(3-Oxoprop-1-Enyl)But-2-Enedioate → H2O + H+ + Quinolinic Acid | cytosol | - | - | 12140278
HMR_4227: Catalase | 4 Oxygen + 2 3-Hydroxyanthranilate → 2 Hydrogen Peroxide + 4 H+ + 2 Superoxide + Cinnavalininate | cytosol | 1.11.1.6 | CAT | -
HMR_6720 | 2 H+ + L-Kynurenine + Uridine-5'-Diphosphate-Glucuronate → Uridine Diphosphate + 3-Hydroxykynurenine-O-Beta-D-Glucoside | cytosol | 3.1.3.2 | - | -
RE2442C: RE2442 | H+ + NADH + 3-Hydroxykynurenine-O-Beta-D-Glucoside ⇌ Ammonium + NAD+ + 4-(2-Amino-3-Hydroxyphenyl)-4-Oxobutanoic Acid O-Glucoside | cytosol | 2.5.1.18 | - | 10409626
RE2443C: Glutathione Transferase | Reduced Glutathione + 3-Hydroxykynurenine-O-Beta-D-Glucoside ⇌ H2O + Glutathionyl-3-Hydroxykynurenine Glucoside | cytosol | 2.5.1.18 | - | 10409626
LFORKYNHYD: L-Formylkynurenine Hydrolase | H2O + N-Formyl-L-Kynurenine → H+ + L-Alanine + N-Formylanthranilate | cytosol | 3.7.1.3 | KYNU | -
RE2476C: RE2476 | D-Mannose + L-Tryptophan ⇌ H2O + 1-(1,2,3,4,5-Pentahydroxypent-1-Yl)-1,2,3,4-Tetrahydro-Beta-Carboline-3-Carboxylate | cytosol | - | - | 10493906